Nucleotide salvage pathway in an organism or community that the file does not name
Subsystem of A. oryzae genome-scale model (opencobra/cobratoolbox), a genome-scale metabolic model of an organism or community that the file does not name. It holds 67 reactions and 18 genes.

1. Xanthine-guanine phosphoribosyltransferase, EC 2.4.2.22
   5-phospho-alpha-D-ribose 1-diphosphate_C5H13O14P3 + xanthine_C5H4N4O2 → diphosphate_H4O7P2 + xanthosine 5'-phosphate_C10H13N4O9P  (cytosol)
   Genes: AO090206000037

2. 5-nucleotidase, EC 3.1.3.5
   xanthosine 5'-phosphate_C10H13N4O9P → phosphate_H3O4P + xanthosine_C10H12N4O6  (cytosol)
   Genes: AO090103000444

3. S-methyl-5-thioadenosine phosphorylase, EC 2.4.2.1
   deoxyinosine_C10H12N4O4 + phosphate_H3O4P ⇌ 2-deoxyribose 1-phosphate_C5H11O7P + hypoxanthine_C5H4N4O  (cytosol)
   Genes: AO090001000546

4. S-methyl-5-thioadenosine phosphorylase, EC 2.4.2.1
   deoxyadenosine_C10H13N5O3 + phosphate_H3O4P ⇌ adenine_C5H5N5 + 2-deoxyribose 1-phosphate_C5H11O7P  (cytosol)
   Genes: AO090001000546

5. Adenine phosphoribosyltransferase, EC 2.4.2.7
   adenine_C5H5N5 + 5-phospho-alpha-D-ribose 1-diphosphate_C5H13O14P3 → AMP_C10H14N5O7P + diphosphate_H4O7P2  (cytosol)
   Genes: AO090038000610

6. Adenylate kinase, EC 2.7.4.3
   AMP_C10H14N5O7P + ATP_C10H16N5O13P3 ⇌ 2 ADP_C10H15N5O10P2  (cytosol)
   Genes: AO090012001004

7. Adenylate kinase, EC 2.7.4.3
   AMP_C10H14N5O7P + GTP_C10H16N5O14P3 ⇌ ADP_C10H15N5O10P2 + GDP_C10H15N5O11P2  (cytosol)
   Genes: AO090012001004

8. Adenylate kinase, EC 2.7.4.3
   AMP_C10H14N5O7P + ITP_C10H15N4O14P3 ⇌ ADP_C10H15N5O10P2 + IDP_C10H14N4O11P2  (cytosol)
   Genes: AO090012001004

9. Nucleoside diphosphate kinase, EC 2.7.4.6
   ATP_C10H16N5O13P3 + UDP_C9H14N2O12P2 ⇌ ADP_C10H15N5O10P2 + UTP_C9H15N2O15P3  (cytosol)
   Genes: AO090102000558

10. Nucleoside diphosphate kinase, EC 2.7.4.6
   ATP_C10H16N5O13P3 + CDP_C9H15N3O11P2 ⇌ ADP_C10H15N5O10P2 + CTP_C9H16N3O14P3  (cytosol)
   Genes: AO090102000558

11. Nucleoside diphosphate kinase, EC 2.7.4.6
   ATP_C10H16N5O13P3 + dGDP_C10H15N5O10P2 ⇌ ADP_C10H15N5O10P2 + dGTP_C10H16N5O13P3  (cytosol)
   Genes: AO090102000558

12. Nucleoside diphosphate kinase, EC 2.7.4.6
   ATP_C10H16N5O13P3 + dUDP_C9H14N2O11P2 ⇌ ADP_C10H15N5O10P2 + dUTP_C9H15N2O14P3  (cytosol)
   Genes: AO090102000558

13. Nucleoside diphosphate kinase, EC 2.7.4.6
   ATP_C10H16N5O13P3 + dCDP_C9H15N3O10P2 ⇌ ADP_C10H15N5O10P2 + dCTP_C9H16N3O13P3  (cytosol)
   Genes: AO090102000558

14. Nucleoside diphosphate kinase, EC 2.7.4.6
   ATP_C10H16N5O13P3 + dTDP_C10H16N2O11P2 ⇌ ADP_C10H15N5O10P2 + dTTP_C10H17N2O14P3  (cytosol)
   Genes: AO090102000558

15. Nucleoside diphosphate kinase, EC 2.7.4.6
   ATP_C10H16N5O13P3 + dADP_C10H15N5O9P2 ⇌ ADP_C10H15N5O10P2 + dATP_C10H16N5O12P3  (cytosol)
   Genes: AO090102000558

16. Nucleoside diphosphate kinase, EC 2.7.4.6
   ATP_C10H16N5O13P3 + GDP_C10H15N5O11P2 ⇌ ADP_C10H15N5O10P2 + GTP_C10H16N5O14P3  (cytosol)
   Genes: AO090102000558

17. Nucleoside diphosphate kinase, EC 2.7.4.6
   ATP_C10H16N5O13P3 + IDP_C10H14N4O11P2 ⇌ ADP_C10H15N5O10P2 + ITP_C10H15N4O14P3  (cytosol)
   Genes: AO090102000558

18. Adenylate kinase, EC 2.7.4.11
   ATP_C10H16N5O13P3 + dAMP_C10H14N5O6P ⇌ ADP_C10H15N5O10P2 + dADP_C10H15N5O9P2  (cytosol)
   Genes: AO090012001004

19. Adenylate kinase, EC 2.7.4.11
   ATP_C10H16N5O13P3 + dAMP_C10H14N5O6P ⇌ ADP_C10H15N5O10P2 + dADP_C10H15N5O9P2  (cytosol)
   Genes: AO090005000758

20. Adenylate kinase, EC 2.7.4.3
   AMP_C10H14N5O7P + ATP_C10H16N5O13P3 ⇌ 2 ADP_C10H15N5O10P2  (cytosol)
   Genes: AO090012001004

21. Adenylate kinase, EC 2.7.4.3
   AMP_C10H14N5O7P + ATP_C10H16N5O13P3 ⇌ 2 ADP_C10H15N5O10P2  (cytosol)
   Genes: AO090005000758

22. Ribonucleoside-diphosphate reductase, EC 1.17.4.1
   ADP_C10H15N5O10P2 + thioredoxin dithiol_C6H9NO2S2R2 → dADP_C10H15N5O9P2 + thioredoxin disulfide_C6H7NO2S2R2  (cytosol)
   Genes: AO090023000916

23. Thymidylate kinase, EC 2.7.4.9
   ATP_C10H16N5O13P3 + dTMP_C10H15N2O8P ⇌ ADP_C10H15N5O10P2 + dTDP_C10H16N2O11P2  (cytosol)
   Genes: AO090102000555

24. Uridylate kinase, EC 2.7.4.14
   ATP_C10H16N5O13P3 + dCMP_C9H14N3O7P ⇌ ADP_C10H15N5O10P2 + dCDP_C9H15N3O10P2  (cytosol)
   Genes: AO090026000815

25. Uridylate kinase, EC 2.7.4.14
   ATP_C10H16N5O13P3 + CMP_C9H14N3O8P ⇌ ADP_C10H15N5O10P2 + CDP_C9H15N3O11P2  (cytosol)
   Genes: AO090026000815

26. Uridylate kinase, EC 2.7.4.14
   ATP_C10H16N5O13P3 + UMP_C9H13N2O9P ⇌ ADP_C10H15N5O10P2 + UDP_C9H14N2O12P2  (cytosol)
   Genes: AO090026000815

27. Ribonucleoside-diphosphate reductase, EC 1.17.4.1
   thioredoxin dithiol_C6H9NO2S2R2 + UDP_C9H14N2O12P2 → dUDP_C9H14N2O11P2 + thioredoxin disulfide_C6H7NO2S2R2  (cytosol)
   Genes: AO090023000916

28. Nucleoside diphosphatase, EC 3.6.1.6
   H2O_H2O + UDP_C9H14N2O12P2 → phosphate_H3O4P + UMP_C9H13N2O9P  (cytosol)
   Genes: AO090001000329

29. S-methyl-5-thioadenosine phosphorylase, EC 2.4.2.1
   deoxyguanosine_C10H13N5O4 + phosphate_H3O4P ⇌ 2-deoxyribose 1-phosphate_C5H11O7P + guanine_C5H5N5O  (cytosol)
   Genes: AO090001000546

30. S-methyl-5-thioadenosine phosphorylase, EC 2.4.2.1
   guanosine_C10H13N5O5 + phosphate_H3O4P ⇌ guanine_C5H5N5O + D-ribose 1-phosphate_C5H11O8P  (cytosol)
   Genes: AO090001000546

31. Xanthine-guanine phosphoribosyltransferase, EC 2.4.2.8
   guanine_C5H5N5O + 5-phospho-alpha-D-ribose 1-diphosphate_C5H13O14P3 → GMP_C10H14N5O8P + diphosphate_H4O7P2  (cytosol)
   Genes: AO090206000037

32. 5-nucleotidase, EC 3.1.3.5
   GMP_C10H14N5O8P → guanosine_C10H13N5O5 + phosphate_H3O4P  (cytosol)
   Genes: AO090103000444

33. Purine nucleosidase, EC 3.2.2.1
   guanosine_C10H13N5O5 → guanine_C5H5N5O + D-ribose_C5H10O5  (cytosol)
   Genes: AO090038000241

34. Adenosine kinase, EC 2.7.1.73
   ATP_C10H16N5O13P3 + guanosine_C10H13N5O5 → ADP_C10H15N5O10P2 + GMP_C10H14N5O8P  (cytosol)
   Genes: AO090009000617

35. S-methyl-5-thioadenosine phosphorylase, EC 2.4.2.1
   hypoxanthine_C5H4N4O + D-ribose 1-phosphate_C5H11O8P ⇌ inosine_C10H12N4O5 + phosphate_H3O4P  (cytosol)
   Genes: AO090001000546

36. Adenosine kinase, EC 2.7.1.73
   ATP_C10H16N5O13P3 + inosine_C10H12N4O5 → ADP_C10H15N5O10P2 + IMP_C10H13N4O8P  (cytosol)
   Genes: AO090009000617

37. 5-nucleotidase, EC 3.1.3.5
   IMP_C10H13N4O8P → inosine_C10H12N4O5 + phosphate_H3O4P  (cytosol)
   Genes: AO090103000444

38. S-methyl-5-thioadenosine phosphorylase, EC 2.4.2.1
   adenine_C5H5N5 + D-ribose 1-phosphate_C5H11O8P ⇌ adenosine_C10H13N5O4 + phosphate_H3O4P  (cytosol)
   Genes: AO090001000546

39. Adenosine deaminase, EC 3.5.4.4
   adenosine_C10H13N5O4 → inosine_C10H12N4O5 + NH3_H3N  (cytosol)
   Genes: AO090011000781

40. Adenosine deaminase, EC 3.5.4.4
   adenosine_C10H13N5O4 → inosine_C10H12N4O5 + NH3_H3N  (cytosol)
   Genes: AO090012000559

41. Adenosine deaminase, EC 3.5.4.4
   adenosine_C10H13N5O4 → inosine_C10H12N4O5 + NH3_H3N  (cytosol)
   Genes: AO090012000959

42. Purine nucleosidase, EC 3.2.2.1
   adenosine_C10H13N5O4 → adenine_C5H5N5 + D-ribose_C5H10O5  (cytosol)
   Genes: AO090038000241

43. Adenosine deaminase, EC 3.5.4.2
   adenine_C5H5N5 → hypoxanthine_C5H4N4O + NH3_H3N  (cytosol)
   Genes: AO090011000781

44. Xanthine-guanine phosphoribosyltransferase, EC 2.4.2.8
   hypoxanthine_C5H4N4O + 5-phospho-alpha-D-ribose 1-diphosphate_C5H13O14P3 → IMP_C10H13N4O8P + diphosphate_H4O7P2  (cytosol)
   Genes: AO090206000037

45. Adenosine kinase, EC 2.7.1.20
   adenosine_C10H13N5O4 + ATP_C10H16N5O13P3 → ADP_C10H15N5O10P2 + AMP_C10H14N5O7P  (cytosol)
   Genes: AO090009000617

46. 5-nucleotidase, EC 3.1.3.5
   AMP_C10H14N5O7P → adenosine_C10H13N5O4 + phosphate_H3O4P  (cytosol)
   Genes: AO090103000444

47. S-methyl-5-thioadenosine phosphorylase, EC 2.4.2.1
   D-ribose 1-phosphate_C5H11O8P + xanthine_C5H4N4O2 ⇌ phosphate_H3O4P + xanthosine_C10H12N4O6  (cytosol)
   Genes: AO090001000546

48. 5-nucleotidase, EC 3.1.3.5
   UMP_C9H13N2O9P → phosphate_H3O4P + uridine_C9H12N2O6  (cytosol)
   Genes: AO090103000444

49. Nucleoside diphosphatase, EC 3.6.1.6
   H2O_H2O + UDP_C9H14N2O12P2 → phosphate_H3O4P + UMP_C9H13N2O9P  (cytosol)
   Genes: AO090026000750

50. Ribonucleoside-diphosphate reductase, EC 1.17.4.1
   CDP_C9H15N3O11P2 + thioredoxin dithiol_C6H9NO2S2R2 → dCDP_C9H15N3O10P2 + thioredoxin disulfide_C6H7NO2S2R2  (cytosol)
   Genes: AO090023000916

51. Ribonucleoside-triphosphate reductase, EC 1.17.4.2
   GTP_C10H16N5O14P3 + thioredoxin dithiol_C6H9NO2S2R2 → dGTP_C10H16N5O13P3 + thioredoxin disulfide_C6H7NO2S2R2  (cytosol)
   Genes: AO090120000352

52. Ribonucleoside-triphosphate reductase, EC 1.17.4.2
   CTP_C9H16N3O14P3 + thioredoxin dithiol_C6H9NO2S2R2 → dCTP_C9H16N3O13P3 + thioredoxin disulfide_C6H7NO2S2R2  (cytosol)
   Genes: AO090120000352

53. Ribonucleoside-triphosphate reductase, EC 1.17.4.2
   thioredoxin dithiol_C6H9NO2S2R2 + UTP_C9H15N2O15P3 → dUTP_C9H15N2O14P3 + thioredoxin disulfide_C6H7NO2S2R2  (cytosol)
   Genes: AO090120000352

54. Ribonucleoside-diphosphate reductase, EC 1.17.4.1
   GDP_C10H15N5O11P2 + thioredoxin dithiol_C6H9NO2S2R2 → dGDP_C10H15N5O10P2 + thioredoxin disulfide_C6H7NO2S2R2  (cytosol)
   Genes: AO090023000916

55. Nucleoside diphosphatase, EC 3.6.1.6
   GDP_C10H15N5O11P2 + H2O_H2O → GMP_C10H14N5O8P + phosphate_H3O4P  (cytosol)
   Genes: AO090001000329

56. Nucleoside diphosphatase, EC 3.6.1.6
   GDP_C10H15N5O11P2 + H2O_H2O → GMP_C10H14N5O8P + phosphate_H3O4P  (cytosol)
   Genes: AO090026000750

57. Adenylate kinase, EC 2.7.4.3
   AMP_C10H14N5O7P + ATP_C10H16N5O13P3 ⇌ 2 ADP_C10H15N5O10P2  (mitochondria)
   Genes: AO090005000758

58. Adenylate kinase, EC 2.7.4.3
   AMP_C10H14N5O7P + GTP_C10H16N5O14P3 ⇌ ADP_C10H15N5O10P2 + GDP_C10H15N5O11P2  (mitochondria)
   Genes: AO090005000758

59. Adenylate kinase, EC 2.7.4.3
   AMP_C10H14N5O7P + ITP_C10H15N4O14P3 ⇌ ADP_C10H15N5O10P2 + IDP_C10H14N4O11P2  (mitochondria)
   Genes: AO090005000758

60. Pyrimidine-5-nucleotide nucleosidase, EC 3.2.2.10
   CMP_C9H14N3O8P → cytosine_C4H5N3O + D-ribose 5-phosphate_C5H11O8P  (cytosol)

61. 5-nucleotidase, EC 3.1.3.5
   dUMP_C9H13N2O8P → deoxyuridine_C9H12N2O5 + phosphate_H3O4P  (cytosol)
   Genes: AO090103000444

62. 5-nucleotidase, EC 3.1.3.5
   dTMP_C10H15N2O8P → thymidine_C10H14N2O5 + phosphate_H3O4P  (cytosol)
   Genes: AO090103000444

63. 5-nucleotidase, EC 3.1.3.5
   dAMP_C10H14N5O6P → deoxyadenosine_C10H13N5O3 + phosphate_H3O4P  (cytosol)
   Genes: AO090103000444

64. 5-nucleotidase, EC 3.1.3.5
   dGMP_C10H14N5O7P → deoxyguanosine_C10H13N5O4 + phosphate_H3O4P  (cytosol)
   Genes: AO090103000444

65. 5-nucleotidase, EC 3.1.3.5
   dCMP_C9H14N3O7P → deoxycytidine_C9H13N3O4 + phosphate_H3O4P  (cytosol)
   Genes: AO090103000444

66. 5-nucleotidase, EC 3.1.3.5
   CMP_C9H14N3O8P → cytidine_C9H13N3O5 + phosphate_H3O4P  (cytosol)
   Genes: AO090103000444

67. Ribonucleoside-triphosphate reductase, EC 1.17.4.2
   ATP_C10H16N5O13P3 + thioredoxin dithiol_C6H9NO2S2R2 → dATP_C10H16N5O12P3 + thioredoxin disulfide_C6H7NO2S2R2  (cytosol)
   Genes: AO090120000352